# Cardiolipin Biosynthesis CL(a-15:0/17:0/18:0/i-24:0) (SMP0302462)

Organism: Mus musculus
Category: Metabolite Pathway / Metabolic

## Reactions among these elements
1. Dihydroxyacetone phosphate + NADH => Glycerol 3-phosphate + NAD; enzyme: Glycerol-3-phosphate dehydrogenase [NAD(+)], cytoplasmic (Gpd1)

## Proteins
Glycerol-3-phosphate dehydrogenase [NAD(+)], cytoplasmic (Gpd1, P13707); Glycerol-3-phosphate dehydrogenase [NAD(+)], cytoplasmic (Gpd1, Q5DTS5); 1-Acyl-sn-glycerol-3-phosphate acyltransferase epsilon (Agpat5, Q9D1E8); 1-acyl-sn-glycerol-3-phosphate acyltransferase epsilon (Agpat5, Q8CGN6); Phosphatidate cytidylyltransferase 2 (Cds2, Q99L43); Phosphatidate cytidylyltransferase 2 (Cds2, Q6NSU1); CDP-diacylglycerol--glycerol-3-phosphate 3-phosphatidyltransferase, mitochondrial (Pgs1, Q8BHF7); CDP-diacylglycerol--glycerol-3-phosphate 3-phosphatidyltransferase, mitochondrial (Pgs1, Q8R4R7); Phosphatidylglycerophosphatase and protein-tyrosine phosphatase 1 (Ptpmt1, Q66GT5); Phosphatidylglycerophosphatase and protein-tyrosine phosphatase 1 (Ptpmt1, Q9D622); Glycerol-3-phosphate acyltransferase

## Genes in the diagram
Gpam

## Metabolites
Anteisopentadecanoyl-CoA; Coenzyme A; Cytidine monophosphate; Cytidine triphosphate; Dihydroxyacetone phosphate; Glycerol 3-phosphate; Heptadecanoyl-CoA; Hydrogen Ion; NAD; NADH; PG(16:0/16:0); Phosphate; Pyrophosphate; Water

## Description
Cardiolipin (CL) is an important component of the inner mitochondrial membrane where it constitutes about 20% of the total lipid composition. It is essential for the optimal function of numerous enzymes that are involved in mitochondrial energy metabolism (Wikipedia). Cardiolipin biosynthesis occurs mainly in the mitochondria, but there also exists an alternative synthesis route for CDP-diacylglycerol that takes place in the endoplasmic reticulum. This second route may supplement this pathway. All membrane-localized enzymes are coloured dark green in the image. First, dihydroxyacetone phosphate (or glycerone phosphate) from glycolysis is used by the cytosolic enzyme glycerol-3-phosphate dehydrogenase [NAD(+)] to synthesize sn-glycerol 3-phosphate. Second, the mitochondrial outer membrane enzyme glycerol-3-phosphate acyltransferase esterifies an acyl-group to the sn-1 position of sn-glycerol 3-phosphate to form 1-acyl-sn-glycerol 3-phosphate (lysophosphatidic acid or LPA). Third, the enzyme 1-acyl-sn-glycerol-3-phosphate acyltransferase converts LPA into phosphatidic acid (PA or 1,2-diacyl-sn-glycerol 3-phosphate) by esterifying an acyl-group to the sn-2 position of the glycerol backbone. PA is then transferred to the inner mitochondrial membrane to continue cardiolipin synthesis. Fourth, magnesium-dependent phosphatidate cytidylyltransferase catalyzes the conversion of PA into CDP-diacylglycerol. Fifth, CDP-diacylglycerol--glycerol-3-phosphate 3-phosphatidyltransferase synthesizes phosphatidylglycerophosphate (PGP). Sixth, phosphatidylglycerophosphatase and protein-tyrosine phosphatase dephosphorylates PGP to form phosphatidylglycerol (PG). Last, cardiolipin synthase catalyzes the synthesis of cardiolipin by transferring a phosphatidyl group from a second CDP-diacylglycerol to PG. It requires a divalent metal cation cofactor.

## References
PMID 3027100, PMID 3755721, PMID 3015943, PMID 1721057, PMID 16682971, PMID 16141072